De Novo Triacylglycerol Biosynthesis TG(20:3(8Z,11Z,14Z)/22:5(4Z,7Z,10Z,13Z,16Z)/22:2(13Z,16Z)) (SMP0035214, PW036116)

Organism: Homo sapiens
Category: Metabolite Pathway / Metabolic

Description:
A triglyceride (TG, triacylglycerol, TAG, or triacylglyceride) is an ester derived from glycerol and three fatty acids. Triglycerides are the main constituents of body fat in humans and other animals, as well as vegetable fat. They are also present in the blood to enable the bidirectional transference of adipose fat and blood glucose from the liver, and are a major component of human skin oils. (Wikipedia) De novo biosynthesis of triglycerides is also known as the phosphatidic acid pathway, and it is mainly associated with the liver and adipose tissue. All membrane-localized enzymes are coloured dark green in the image. First, dihydroxyacetone phosphate (or glycerone phosphate) from glycolysis is used by the cytosolic enzyme glycerol-3-phosphate dehydrogenase [NAD(+)] to synthesize sn-glycerol 3-phosphate. Second, the mitochondrial outer membrane enzyme glycerol-3-phosphate acyltransferase esterifies an acyl-group to the sn-1 position of sn-glycerol 3-phosphate to form 1-acyl-sn-glycerol 3-phosphate (lysophosphatidic acid or LPA). The next three steps are localized to the endoplasmic reticulum membrane. The enzyme 1-acyl-sn-glycerol-3-phosphate acyltransferase converts LPA into phosphatidic acid (1,2-diacyl-sn-glycerol 3-phosphate) by esterifying an acyl-group to the sn-2 position of the glycerol backbone. Next, magnesium-dependent phosphatidate phosphatase catalyzes the conversion of phosphatidic acid into diacylglycerol. Last, the enzyme diacylglycerol O-acyltransferase synthesizes triacylglycerol from diacylglycerol and a fatty acyl-CoA.

Reactions and transport:
1. NADH + Dihydroxyacetone phosphate + Hydrogen Ion => NAD + Glycerol 3-phosphate; enzyme: Glycerol-3-phosphate dehydrogenase [NAD(+)], cytoplasmic (GPD1)
2. Dihomo-gamma-Linolenoyl-CoA + Glycerol 3-phosphate => Coenzyme A + LPA(20:3(8Z,11Z,14Z)/0:0); enzyme: Glycerol-3-phosphate acyltransferase 1, mitochondrial (GPAM)
3. Osbondoyl-CoA + LPA(20:3(8Z,11Z,14Z)/0:0) => Coenzyme A + PA(20:3(8Z,11Z,14Z)/22:5(4Z,7Z,10Z,13Z,16Z)); enzyme: 1-acyl-sn-glycerol-3-phosphate acyltransferase alpha (AGPAT1)
4. Water + PA(20:3(8Z,11Z,14Z)/22:5(4Z,7Z,10Z,13Z,16Z)) => Phosphate + DG(20:3(8Z,11Z,14Z)/22:5(4Z,7Z,10Z,13Z,16Z)/0:0); enzyme: Phosphatidate phosphatase LPIN1 (LPIN1)
5. Docosadienoyl-CoA + DG(20:3(8Z,11Z,14Z)/22:5(4Z,7Z,10Z,13Z,16Z)/0:0) => Coenzyme A + TG(20:3(8Z,11Z,14Z)/22:5(4Z,7Z,10Z,13Z,16Z)/22:2(13Z,16Z)); enzyme: Diacylglycerol O-acyltransferase 1 (DGAT1)

Linked pathways:
Glycolysis via Dihydroxyacetone phosphate

Proteins:
Glycerol-3-phosphate acyltransferase 1, mitochondrial (GPAM, Q9HCL2); Glycerol-3-phosphate dehydrogenase [NAD(+)], cytoplasmic (GPD1, P21695); 1-acyl-sn-glycerol-3-phosphate acyltransferase alpha (AGPAT1, Q99943); Diacylglycerol O-acyltransferase 1 (DGAT1, O75907); Phosphatidate phosphatase LPIN1 (LPIN1, Q14693)

Metabolites:
Coenzyme A; DG(20:3(8Z,11Z,14Z)/22:5(4Z,7Z,10Z,13Z,16Z)/0:0); Dihomo-gamma-Linolenoyl-CoA; Dihydroxyacetone phosphate; Docosadienoyl-CoA; Glycerol 3-phosphate; Hydrogen Ion; LPA(20:3(8Z,11Z,14Z)/0:0); NAD; NADH; Osbondoyl-CoA; PA(20:3(8Z,11Z,14Z)/22:5(4Z,7Z,10Z,13Z,16Z)); Phosphate; TG(20:3(8Z,11Z,14Z)/22:5(4Z,7Z,10Z,13Z,16Z)/22:2(13Z,16Z)); Water

References:
PMID 18238778, PMID 21873652, PMID 16214399, PMID 8944226, PMID 24549054, PMID 7772607, PMID 14702039, PMID 17974005